A KEGG organism pathway
Organism: Klebsiella pneumoniae subsp. pneumoniae MGH 78578 (serotype K52) (Prokaryotes > Bacteria > Enterobacteria > Klebsiella)
Derived from the reference map by orthology, which does not show that the pathway is active here.

[Reactions]
* Phosphonoacetaldehyde => Acetaldehyde. Phosphonoacetaldehyde + H2O <=> Acetaldehyde + Orthophosphate (R00747, EC 3.11.1.1). Catalysed by phosphonoacetaldehyde hydrolase: phnX (KPN_04064).
* Methylphosphonate => alpha-D-Ribose 1-methylphosphonate 5-triphosphate. ATP + Methylphosphonate <=> alpha-D-Ribose 1-methylphosphonate 5-triphosphate + Adenine (R10185, EC 2.7.8.37). Catalysed by alpha-D-ribose 1-methylphosphonate 5-triphosphate synthase subunit PhnL: phnL (KPN_04494); alpha-D-ribose 1-methylphosphonate 5-triphosphate synthase subunit PhnI: phnI (KPN_04497); alpha-D-ribose 1-methylphosphonate 5-triphosphate synthase subunit PhnH: phnH (KPN_04498); alpha-D-ribose 1-methylphosphonate 5-triphosphate synthase subunit PhnG: phnG (KPN_04499).
* alpha-D-Ribose 1-methylphosphonate 5-triphosphate => alpha-D-Ribose 1-methylphosphonate 5-phosphate. alpha-D-Ribose 1-methylphosphonate 5-triphosphate + H2O <=> alpha-D-Ribose 1-methylphosphonate 5-phosphate + Diphosphate (R10186, EC 3.6.1.63). Catalysed by alpha-D-ribose 1-methylphosphonate 5-triphosphate diphosphatase: phnM (KPN_04493).
* alpha-D-Ribose 1-methylphosphonate 5-phosphate => Methane + alpha-D-Ribose 1,2-cyclic phosphate 5-phosphate. alpha-D-Ribose 1-methylphosphonate 5-phosphate + S-Adenosyl-L-methionine + Reduced acceptor <=> alpha-D-Ribose 1,2-cyclic phosphate 5-phosphate + Methane + L-Methionine + 5'-Deoxyadenosine + Acceptor (R10204, EC 4.7.1.1). Catalysed by alpha-D-ribose 1-methylphosphonate 5-phosphate C-P lyase: phnJ (KPN_04496).
* alpha-D-Ribose 1,2-cyclic phosphate 5-phosphate => D-Ribose 1,5-bisphosphate. alpha-D-Ribose 1,2-cyclic phosphate 5-phosphate + H2O <=> D-Ribose 1,5-bisphosphate (R10205, EC 3.1.4.55). Catalysed by phosphoribosyl 1,2-cyclic phosphate phosphodiesterase: phnP (KPN_04491).
* 2-Aminoethylphosphonate => Phosphonoacetaldehyde. 2-Aminoethylphosphonate + Pyruvate <=> Phosphonoacetaldehyde + L-Alanine (R04152, EC 2.6.1.37). Catalysed by 2-aminoethylphosphonate-pyruvate transaminase: phnW (KPN_04063).

The pathway described above: Phosphonate and phosphinate metabolism - Klebsiella pneumoniae subsp. pneumoniae MGH 78578 (serotype K52)
KEGG pathway kpn00440
Class: Metabolism > Metabolism of other amino acids
